The Consensus Genome-Scale Metabolic Model of Yeast (hongzhonglu/digital_cell_course): Cysteine and methionine metabolism
Organism: Saccharomyces cerevisiae S288C
21 reactions and 23 genes.

1. 5'-methylthioadenosine phosphorylase, EC 2.4.2.28
   5'-S-methyl-5'-thioadenosine + phosphate -> adenine + S-methyl-5-thio-alpha-D-ribose 1-phosphate  (cytoplasm)
   Genes: MEU1 [YLR017W]
   Evidence: PMID 14506228

2. 5-methylthioribose-1-phosphate isomerase
   S-methyl-5-thio-alpha-D-ribose 1-phosphate <-> S-methyl-5-thio-D-ribulose 1-phosphate  (cytoplasm)
   Genes: MRI1 [YPR118W]
   Evidence: PMID 14506228

3. 5-methylthio-5-deoxy-D-ribulose 1-phosphate dehydratase
   S-methyl-5-thio-D-ribulose 1-phosphate -> 5-(methylsulfanyl)-2,3-dioxopentyl phosphate + H2O  (cytoplasm)
   Genes: MDE1 [YJR024C]
   Evidence: PMID 14506228
   Note: MetaNetX ID curated (PR #220)

4. 2,3-diketo-5-methylthio-1-phosphopentane degradation reaction, EC 1.13.11.54, 3.1.3.77
   5-(methylsulfanyl)-2,3-dioxopentyl phosphate + 3 H2O -> 4-methylthio-2-oxobutanoate + formate + 6 H+ + phosphate  (cytoplasm)
   Genes: UTR4 [YEL038W] and ADI1 [YMR009W]
   Evidence: PMID 14506228

5. 2-keto-4-methylthiobutyrate transamination
   4-methylthio-2-oxobutanoate + L-glutamate -> 2-oxoglutarate + L-methionine  (cytoplasm)
   Genes: BAT1 [YHR208W] or BAT2 [YJR148W] or ARO8 [YGL202W] or ARO9 [YHR137W]
   Evidence: PMID 14506228

6. 2-aminobutanoate:2-oxoglutarate aminotransferase, EC 2.6.1.42
   2-oxobutanoate + L-glutamate <-> 2-oxoglutarate + 2-aminobutanoate  (cytoplasm)
   Note: added after the Biolog update (PR #149); 2-aminobutanoate_N Source

7. methionine adenosyltransferase, EC 2.5.1.6
   ATP + H2O + L-methionine -> diphosphate + phosphate + S-adenosyl-L-methionine  (cytoplasm)
   Genes: SAM2 [YDR502C] or SAM1 [YLR180W]
   Evidence: PMID 194884

8. diphthine synthase, EC 2.1.1.314
   2-(3-amino-3-carboxypropyl)-L-histidine + S-adenosyl-L-methionine -> 2-[3-carboxy-3-(methylammonio)propyl]-L-histidine + H+ + S-adenosyl-L-homocysteine  (cytoplasm)
   Genes: DPH5 [YLR172C]
   Evidence: PMID 1508200

9. adenosylhomocysteinase, EC 3.3.1.1
   H2O + S-adenosyl-L-homocysteine -> adenosine + L-homocysteine  (cytoplasm)
   Genes: SAH1 [YER043C]
   Evidence: PMID 15556636

10. methionine synthase, EC 2.1.1.14
   5-methyltetrahydrofolate + L-homocysteine -> L-methionine + THF  (cytoplasm)
   Genes: MET6 [YER091C]
   Evidence: PMID 16083849
   Note: model.S(601,584) curated (PR #222)

11. N-Acyl-Aliphatic-L-Amino Acid Amidohydrolase, EC 3.5.1.14
   H2O + N(alpha)-acetyl-L-methionine <-> acetate + L-methionine  (cytoplasm)
   Note: added after the Biolog update (PR #149); N(alpha)-acetyl-L-methionine_S Source

12. O3-acetyl-L-serine:hydrogen-sulfide 2-amino-2-carboxyethyltransferase; O3-acetyl-L-serine acetate-lyase (adding hydrogen sulfide), EC 2.5.1.47
   O-acetyl-L-serine + hydrogen sulfide <-> acetate + L-cysteine  (mitochondrion)
   Genes: MCY1 [YGR012W]
   Note: added after new annotation (PR #142)

13. Iron sulfur cluster assembly protein 2, mitochondrial (Iron sulfur cluster scaffold protein 2)
   S-sulfanyl-[L-cysteine desulfurase] + [disordered-form [Fe-S] cluster scaffold protein] -> S-sulfanyl-[cysteine desulfurase]-[disordered-form scaffold protein] complex  (mitochondrion)
   Genes: ISU2 [YOR226C] or ISU1 [YPL135W]
   Note: added after new annotation (PR #142)

14. 3-Sulfino-L-alanine 4-carboxy-lyase, EC 3.13.1.-
   H2O + 3-sulfino-L-alanine -> H+ + L-alanine + sulphite  (cytoplasm)
   Note: added after the Biolog update (PR #149); rhea:28278;3-sulfino-L-alanine_S Source | model.S(601,3735) curated (PR #222)

15. Amino-Acid N-Acetyltransferase
   coenzyme A + H+ + N-acetyl-L-cysteine <-> acetyl-CoA + L-cysteine  (cytoplasm)
   Note: added after the Biolog update (PR #149); bigg:RE2223M;N-acetyl-L-cysteine_S Source

16. homoserine O-trans-acetylase, EC 2.3.1.31
   acetyl-CoA + L-homoserine -> coenzyme A + O-acetyl-L-homoserine  (cytoplasm)
   Genes: MET2 [YNL277W]
   Evidence: PMID 16232856

17. cystathionine gamma-synthase, EC 2.5.1.48
   L-cysteine + O-acetyl-L-homoserine -> acetate + H+ + L-cystathionine  (cytoplasm)
   Genes: STR2 [YJR130C]
   Evidence: PMID 10821189

18. cystathionine g-lyase, EC 4.4.1.1
   H2O + L-cystathionine -> 2-oxobutanoate + ammonium + L-cysteine  (cytoplasm)
   Genes: CYS3 [YAL012W]
   Evidence: PMID 1577698

19. O-succinylhomoserine lyase (L-cysteine), EC 4.4.1.1
   L-cysteine + O-succinyl-L-homoserine <-> H+ + L-cystathionine + succinate  (cytoplasm)
   Genes: HSU1 [YLL058W] or YML082W or CYS3 [YAL012W]
   Evidence: PMID 8511969

20. O-acetylhomoserine (thiol)-lyase, EC 2.5.1.47, 2.5.1.49
   hydrogen sulfide + O-acetyl-L-homoserine -> acetate + L-homocysteine  (cytoplasm)
   Genes: MET17 [YLR303W]
   Evidence: PMID 15042590
   Note: model.S(601,655) curated (PR #222)

21. L-cysteate bisulfite-lyase (deaminating), EC 4.4.1.25
   H2O + L-cysteate -> ammonium + H+ + pyruvate + sulphite  (cytoplasm)
   Note: added after the Biolog update (PR #149); rhea:13441;L-cysteate_S Source | model.S(601,3772) curated (PR #222)